A KEGG organism pathway
Organism: Azospirillum sp. TSH100 (Prokaryotes > Bacteria > Alphaproteobacteria > Azospirillum) (part 8 of 10)
Projected from a reference pathway through KEGG orthologs, so not all of it need apply to this organism.

[Further reactions]
* Tetrahydrofolate <=> 5,10-Methenyltetrahydrofolate. 5'-Phosphoribosylglycinamide + 5,10-Methenyltetrahydrofolate + H2O <=> 5'-Phosphoribosyl-N-formylglycinamide + Tetrahydrofolate (R04326, EC 2.1.2.2). Catalysed by phosphoribosylglycinamide formyltransferase 1: E6C72_09755.
* Folate <=> Tetrahydrofolate. Tetrahydrofolate + 2 NADP+ <=> Folate + 2 NADPH + 2 H+ (R00940, EC 1.5.1.3). Catalysed by dihydrofolate reductase: E6C72_04505.
* Dihydrofolate <=> Folate. Dihydrofolate + NADP+ <=> Folate + NADPH + H+ (R02236, EC 1.5.1.3). Catalysed by dihydrofolate reductase: E6C72_04505.
* L-Methionine <=> Methanethiol. O-Acetyl-L-homoserine + Methanethiol <=> L-Methionine + Acetate (R00651, EC 2.5.1.49). Catalysed by O-acetylhomoserine (thiol)-lyase: E6C72_07020, E6C72_21545.
* Thiosulfate <=> Sulfite. Thiosulfate + Cyanide ion <=> Sulfite + Thiocyanate (R01931, EC 2.8.1.1). Catalysed by thiosulfate/3-mercaptopyruvate sulfurtransferase: E6C72_09675, E6C72_14120.
* AMP <=> Adenine. AMP + H2O <=> Adenine + D-Ribose 5-phosphate (R00182, EC 3.2.2.4). Catalysed by AMP nucleosidase: E6C72_07890.
* Adenosine <=> Adenine. Adenosine + Orthophosphate <=> Adenine + alpha-D-Ribose 1-phosphate (R01561, EC 2.4.2.1). Catalysed by purine-nucleoside phosphorylase: E6C72_17010; purine-nucleoside/S-methyl-5'-thioadenosine phosphorylase / adenosine deaminase: pgeF.
* AMP <=> Adenine. AMP + Diphosphate <=> Adenine + 5-Phospho-alpha-D-ribose 1-diphosphate (R00190, EC 2.4.2.7). Catalysed by adenine phosphoribosyltransferase: E6C72_29930.
* ATP <=> AMP. ATP + H2O <=> AMP + Diphosphate (R00087, EC 3.6.1.9). Catalysed by nucleoside triphosphate diphosphatase: mazG.
* ATP <=> 3',5'-Cyclic AMP. ATP <=> 3',5'-Cyclic AMP + Diphosphate (R00089, EC 4.6.1.1). Catalysed by adenylate cyclase: E6C72_01140, E6C72_04790, E6C72_20065, E6C72_23280.
* 3',5'-Cyclic AMP <=> AMP. 3',5'-Cyclic AMP + H2O <=> AMP (R00191, EC 3.1.4.53). Catalysed by 3',5'-cyclic-AMP phosphodiesterase: E6C72_13660.
* dATP <=> dADP. dATP + Pyruvate <=> dADP + Phosphoenolpyruvate (R01138, EC 2.7.1.40). Catalysed by pyruvate kinase: pyk.
* dADP <=> dAMP. ATP + dAMP <=> ADP + dADP (R01547, EC 2.7.4.3). Catalysed by adenylate kinase: E6C72_06975.
* dAMP <=> Deoxyadenosine. dAMP + H2O <=> Deoxyadenosine + Orthophosphate (R02088, EC 3.1.3.5, 3.1.3.89). Catalysed by 5'/3'-nucleotidase: surE; 5'-nucleotidase: E6C72_13430; 5'-nucleotidase / UDP-sugar diphosphatase: E6C72_20760.
* Deoxyadenosine <=> Deoxyinosine. Deoxyadenosine + H2O <=> Deoxyinosine + Ammonia (R02556, EC 3.5.4.4). Catalysed by adenosine deaminase: E6C72_05375.
* Deoxyadenosine <=> Adenine. Deoxyadenosine + Orthophosphate <=> Adenine + 2-Deoxy-D-ribose 1-phosphate (R02557, EC 2.4.2.1). Catalysed by purine-nucleoside phosphorylase: E6C72_17010.
* Dimethyl sulfone <=> Methanesulfonic acid. Dimethyl sulfone + 2 Reduced FMN + 2 Oxygen <=> Methanesulfonic acid + Formaldehyde + 2 FMN + 2 H2O (R10203, EC 1.14.14.35). Catalysed by dimethylsulfone monooxygenase: sfnG (E6C72_25130).
* Methanesulfonic acid <=> Sulfite. Methanesulfonic acid + Reduced FMN + Oxygen <=> FMN + Sulfite + H2O + Formaldehyde (R10206, EC 1.14.14.34, 1.14.14.5). Catalysed by FMN reductase: msuE (E6C72_25125); alkanesulfonate monooxygenase: E6C72_16135, ssuD (E6C72_25110).
* L-Methionine <=> Methanethiol. L-Methionine + H2O <=> Methanethiol + Ammonia + 2-Oxobutanoate (R00654, EC 4.4.1.11). Catalysed by methionine-gamma-lyase: E6C72_21485.
* Cob(I)yrinate a,c diamide <=> Adenosyl cobyrinate a,c diamide. Cob(I)yrinate a,c diamide + ATP <=> Adenosyl cobyrinate a,c diamide + Triphosphate (R05220, EC 2.5.1.17). Catalysed by cob(I)alamin adenosyltransferase: E6C72_30105; cob(I)alamin adenosyltransferase: cobO.
* 1-(5'-Phosphoribosyl)-5-amino-4-imidazolecarboxamide <=> 5-Amino-4-imidazolecarboxyamide. 1-(5'-Phosphoribosyl)-5-amino-4-imidazolecarboxamide + Diphosphate <=> 5-Amino-4-imidazolecarboxyamide + 5-Phospho-alpha-D-ribose 1-diphosphate (R04378, EC 2.4.2.7). Catalysed by adenine phosphoribosyltransferase: E6C72_29930.
* Hypoxanthine <=> Adenine. Adenine + H2O <=> Hypoxanthine + Ammonia (R01244, EC 3.5.4.2). Catalysed by adenine deaminase: ade (E6C72_29885).
* Hypoxanthine <=> Deoxyinosine. Deoxyinosine + Orthophosphate <=> Hypoxanthine + 2-Deoxy-D-ribose 1-phosphate (R02748, EC 2.4.2.1). Catalysed by purine-nucleoside phosphorylase: E6C72_17010.
* IMP <=> GMP. IMP + Ammonia + NADP+ <=> GMP + NADPH + H+ (R01134, EC 1.7.1.7). Catalysed by GMP reductase: E6C72_29150.
* Dimethylallyl diphosphate <=> tRNA containing 6-isopentenyladenosine. Dimethylallyl diphosphate + tRNA adenine <=> Diphosphate + tRNA containing 6-isopentenyladenosine (R01122, EC 2.5.1.75). Catalysed by tRNA dimethylallyltransferase: miaA (E6C72_00840).
* 2-Oxobutanoate <=> Propanoyl-CoA. 2-Oxobutanoate + CoA <=> Propanoyl-CoA + Formate (R06987, EC 2.3.1.54). Catalysed by formate C-acetyltransferase: pflB.
* alpha-D-Glucose <=> D-Fructose (R00878, EC 5.3.1.5). Catalysed by xylose isomerase: xylA (E6C72_22005).
* D-Fructose <=> D-Fructose 6-phosphate. ATP + D-Fructose <=> ADP + D-Fructose 6-phosphate (R00760, EC 2.7.1.4). Catalysed by fructokinase: E6C72_06660, E6C72_25420, E6C72_29330.
* D-Fructose 1-phosphate <=> Glycerone phosphate. D-Fructose 1-phosphate <=> Glycerone phosphate + D-Glyceraldehyde (R02568, EC 4.1.2.13). Catalysed by fructose-bisphosphate aldolase, class I: E6C72_08320.
* D-Fructose 1-phosphate <=> D-Fructose 1,6-bisphosphate. ATP + D-Fructose 1-phosphate <=> ADP + D-Fructose 1,6-bisphosphate (R13203, EC 2.7.1.56). Catalysed by 1-phosphofructokinase: pfkB (E6C72_21175).
* D-Mannose <=> D-Mannose 6-phosphate. Protein N(pi)-phospho-L-histidine + D-Mannose <=> Protein histidine + D-Mannose 6-phosphate (R02630, EC 2.7.1.191). Catalysed by mannose PTS system EIIA component: E6C72_04760.
* D-Fructose <=> D-Fructose 1-phosphate. Protein N(pi)-phospho-L-histidine + D-Fructose <=> Protein histidine + D-Fructose 1-phosphate (R03232, EC 2.7.1.202). Catalysed by fructose PTS system EIIBC or EIIC component: E6C72_21170.
* alpha-D-Glucose <=> beta-D-Glucose (R01602, EC 5.1.3.3). Catalysed by aldose 1-epimerase: E6C72_10355, E6C72_13540, E6C72_28355.
* beta-D-Glucose <=> beta-D-Glucose 6-phosphate. ATP + beta-D-Glucose <=> ADP + beta-D-Glucose 6-phosphate (R01600, EC 2.7.1.2). Catalysed by glucokinase: E6C72_03195.
* alpha-D-Glucose 6-phosphate <=> alpha-D-Glucose. Protein N(pi)-phospho-L-histidine + D-Glucose <=> Protein histidine + alpha-D-Glucose 6-phosphate (R02738, EC 2.7.1.199). Catalysed by glucose PTS system EIICB or EIICBA component: ptsG (E6C72_23765).
* CTP <=> CMP. CTP + H2O <=> CMP + Diphosphate (R00515, EC 3.6.1.9, 3.6.1.-). Catalysed by nucleoside triphosphate diphosphatase: mazG; nucleoside triphosphate pyrophosphatase: E6C72_04435, maf (E6C72_26615).
* CMP <=> Cytidine. CMP + H2O <=> Cytidine + Orthophosphate (R00511, EC 3.1.3.5). Catalysed by 5'/3'-nucleotidase: surE; 5'-nucleotidase / UDP-sugar diphosphatase: E6C72_20760.
* Cytidine <=> Uridine. Cytidine + H2O <=> Uridine + Ammonia (R01878, EC 3.5.4.5). Catalysed by cytidine deaminase: cdd (E6C72_17015).
* Uracil <=> Cytosine. Cytosine + H2O <=> Uracil + Ammonia (R00974, EC 3.5.4.1). Catalysed by cytosine/creatinine deaminase: E6C72_14885, E6C72_16895.
* Uracil <=> Pseudouridine 5'-phosphate. Uracil + D-Ribose 5-phosphate <=> Pseudouridine 5'-phosphate + H2O (R01055, EC 4.2.1.70). Catalysed by pseudouridylate synthase: E6C72_03070.
* CDP <=> CMP. ATP + CMP <=> ADP + CDP (R00512, EC 2.7.4.25). Catalysed by CMP/dCMP kinase: E6C72_03155.
* dCTP <=> dUTP. dCTP + H2O <=> dUTP + Ammonia (R02325, EC 3.5.4.13). Catalysed by dCTP deaminase: E6C72_00940.
* dUDP <=> dUMP. ATP + dUMP <=> ADP + dUDP (R02098, EC 2.7.4.9). Catalysed by dTMP kinase: E6C72_12150.
* L-Lysine <=> (3S)-3,6-Diaminohexanoate (R00461, EC 5.4.3.2). Catalysed by lysine 2,3-aminomutase: E6C72_05580.
* D-Lysine <=> 6-Amino-2-oxohexanoate. D-Lysine + 2-Oxo acid <=> 6-Amino-2-oxohexanoate + D-Amino acid (R02851, EC 2.6.1.21). Catalysed by D-alanine transaminase: E6C72_14020.
* L-Pipecolate <=> Delta1-Piperideine-2-carboxylate. L-Pipecolate + NAD+ <=> Delta1-Piperideine-2-carboxylate + NADH + H+ (R02201, EC 1.5.1.1). Catalysed by 1-piperideine-2-carboxylate/1-pyrroline-2-carboxylate reductase [NAD(P)H]: E6C72_20585.
* L-Serine <=> Dehydroalanine. L-Serine <=> Dehydroalanine + H2O (R00590, EC 4.3.1.17). Catalysed by L-serine dehydratase: E6C72_14925, E6C72_18085; L-serine/L-threonine ammonia-lyase: E6C72_11680.
* L-Serine <=> 5,10-Methylenetetrahydromethanopterin. L-Serine + 5,6,7,8-Tetrahydromethanopterin <=> 5,10-Methylenetetrahydromethanopterin + Glycine + H2O (R09099, EC 2.1.2.1). Catalysed by glycine hydroxymethyltransferase: E6C72_08545, E6C72_18090.
* D-Glycerate <=> 2-Hydroxy-3-oxopropanoate. D-Glycerate + NAD+ <=> 2-Hydroxy-3-oxopropanoate + NADH + H+ (R01745, EC 1.1.1.60). Catalysed by 2-hydroxy-3-oxopropionate reductase: E6C72_16550, glxR (E6C72_28020).
* D-Glycerate <=> 2-Hydroxy-3-oxopropanoate. D-Glycerate + NADP+ <=> 2-Hydroxy-3-oxopropanoate + NADPH + H+ (R01747, EC 1.1.1.60). Catalysed by 2-hydroxy-3-oxopropionate reductase: E6C72_16550, glxR.
* N-Acetyl-D-glucosamine <=> N-Acetyl-alpha-D-glucosamine 1-phosphate. N-Acetyl-D-glucosamine + ATP <=> N-Acetyl-alpha-D-glucosamine 1-phosphate + ADP (R08968, EC 2.7.1.162, 2.7.1.-). Catalysed by N-acetylmuramate 1-kinase: E6C72_05090.
* Chitobiose <=> N-Acetyl-D-glucosamine. Chitobiose + H2O <=> 2 N-Acetyl-D-glucosamine (R00022, EC 3.2.1.52). Catalysed by beta-N-acetylhexosaminidase: nagZ (E6C72_17185).
* Uroporphyrinogen I <=> Coproporphyrinogen I. Uroporphyrinogen I <=> Coproporphyrinogen I + 4 CO2 (R04972, EC 4.1.1.37). Catalysed by uroporphyrinogen decarboxylase: E6C72_04425.
* Heme <=> Heme O. Heme + H2O + trans,trans-Farnesyl diphosphate <=> Heme O + Diphosphate (R07411, EC 2.5.1.141). Catalysed by heme o synthase: E6C72_09325.
* L-Proline <=> 1-Pyrroline-2-carboxylate. L-Proline + NAD+ <=> 1-Pyrroline-2-carboxylate + NADH + H+ (R01246, EC 1.5.1.1). Catalysed by 1-piperideine-2-carboxylate/1-pyrroline-2-carboxylate reductase [NAD(P)H]: E6C72_20585.
* L-Proline <=> 1-Pyrroline-2-carboxylate. L-Proline + NADP+ <=> 1-Pyrroline-2-carboxylate + NADPH + H+ (R01249, EC 1.5.1.1). Catalysed by 1-piperideine-2-carboxylate/1-pyrroline-2-carboxylate reductase [NAD(P)H]: E6C72_20585.
* Hydroxyproline <=> L-1-Pyrroline-3-hydroxy-5-carboxylate. Hydroxyproline + NAD+ <=> L-1-Pyrroline-3-hydroxy-5-carboxylate + NADH + H+ (R03291, EC 1.5.1.2). Catalysed by pyrroline-5-carboxylate reductase: E6C72_11810.
* Hydroxyproline <=> L-1-Pyrroline-3-hydroxy-5-carboxylate. Hydroxyproline + NADP+ <=> L-1-Pyrroline-3-hydroxy-5-carboxylate + NADPH + H+ (R03293, EC 1.5.1.2). Catalysed by pyrroline-5-carboxylate reductase: E6C72_11810.
* UMP <=> UTP. UTP + H2O <=> UMP + Diphosphate (R00662, EC 3.6.1.9, 3.6.1.-). Catalysed by nucleoside triphosphate diphosphatase: mazG; nucleoside triphosphate pyrophosphatase: E6C72_04435, maf.
* UMP <=> Uridine. UMP + H2O <=> Uridine + Orthophosphate (R00963, EC 3.1.3.5). Catalysed by 5'/3'-nucleotidase: surE; 5'-nucleotidase / UDP-sugar diphosphatase: E6C72_20760.
* UMP <=> Uracil. UMP + Diphosphate <=> Uracil + 5-Phospho-alpha-D-ribose 1-diphosphate (R00966, EC 2.4.2.9). Catalysed by uracil phosphoribosyltransferase: E6C72_03010.
* Thiamin diphosphate <=> Thiamin triphosphate. Thiamin diphosphate + ADP <=> Thiamin triphosphate + AMP (R11319, EC 2.7.4.3). Catalysed by adenylate kinase: E6C72_06975.
* Inositol 1-phosphate <=> myo-Inositol. Inositol 1-phosphate + H2O <=> myo-Inositol + Orthophosphate (R01185, EC 3.1.3.25). Catalysed by myo-inositol-1(or 4)-monophosphatase: E6C72_08290.
* myo-Inositol <=> 2,4,6/3,5-Pentahydroxycyclohexanone. myo-Inositol + NAD+ <=> 2,4,6/3,5-Pentahydroxycyclohexanone + NADH + H+ (R01183, EC 1.1.1.18). Catalysed by myo-inositol 2-dehydrogenase / D-chiro-inositol 1-dehydrogenase: E6C72_13850.
* 2,4,6/3,5-Pentahydroxycyclohexanone <=> 3D-3,5/4-Trihydroxycyclohexane-1,2-dione. 2,4,6/3,5-Pentahydroxycyclohexanone <=> 3D-3,5/4-Trihydroxycyclohexane-1,2-dione + H2O (R02782, EC 4.2.1.44). Catalysed by inosose dehydratase: iolE (E6C72_13825).
* 3D-3,5/4-Trihydroxycyclohexane-1,2-dione <=> 5-Deoxy-D-glucuronate. 3D-3,5/4-Trihydroxycyclohexane-1,2-dione + H2O <=> 5-Deoxy-D-glucuronate (R08603, EC 3.7.1.22). Catalysed by 3D-(3,5/4)-trihydroxycyclohexane-1,2-dione acylhydrolase (decyclizing): iolD (E6C72_13830).
* 5-Deoxy-D-glucuronate <=> 2-Deoxy-5-keto-D-gluconic acid (R08503, EC 5.3.1.30). Catalysed by 5-deoxy-glucuronate isomerase: iolB (E6C72_13800).
* Menaquinone <=> Menaquinol. Menaquinone + H+ + NADH <=> Menaquinol + NAD+ (R02964, EC 1.6.5.2). Catalysed by NAD(P)H dehydrogenase (quinone): wrbA (E6C72_19075).
* 4-Hydroxybenzoate <=> 4-Hydroxybenzaldehyde. 4-Hydroxybenzaldehyde + NAD+ + H2O <=> 4-Hydroxybenzoate + NADH + H+ (R01293, EC 1.2.1.28). Catalysed by benzaldehyde dehydrogenase (NAD): E6C72_24265.
* 4-Hydroxybenzoate <=> 3,4-Dihydroxybenzoate. 4-Hydroxybenzoate + Oxygen + NADPH + H+ <=> 3,4-Dihydroxybenzoate + NADP+ + H2O (R01298, EC 1.14.13.2). Catalysed by p-hydroxybenzoate 3-monooxygenase: pobA (E6C72_26510).
* 2-Polyprenyl-6-methoxyphenol <=> 2-Polyprenyl-6-methoxy-1,4-benzoquinone. 2-Polyprenyl-6-methoxyphenol + Oxygen <=> 2-Polyprenyl-6-methoxy-1,4-benzoquinone + H2O (R08773, EC 1.14.13.-). Catalysed by 2-octaprenyl-6-methoxyphenol hydroxylase: E6C72_26475.
* 2-Polyprenyl-6-methoxy-1,4-benzoquinone <=> 2-Polyprenyl-3-methyl-6-methoxy-1,4-benzoquinone. 2-Polyprenyl-6-methoxy-1,4-benzoquinone + S-Adenosyl-L-methionine <=> 2-Polyprenyl-3-methyl-6-methoxy-1,4-benzoquinone + S-Adenosyl-L-homocysteine (R08774). Catalysed by demethylmenaquinone methyltransferase / 2-methoxy-6-polyprenyl-1,4-benzoquinol methylase: E6C72_05675, E6C72_23525.
* 2-Polyprenyl-3-methyl-6-methoxy-1,4-benzoquinone <=> 2-Polyprenyl-3-methyl-5-hydroxy-6-methoxy-1,4-benzoquinone. 2-Polyprenyl-3-methyl-6-methoxy-1,4-benzoquinone + Reduced acceptor + Oxygen <=> 2-Polyprenyl-3-methyl-5-hydroxy-6-methoxy-1,4-benzoquinone + Acceptor + H2O (R08775, EC 1.14.13.-). Catalysed by 3-demethoxyubiquinol 3-hydroxylase: E6C72_05970.
* Links Ubiquinol and Ubiquinone. 2 Ubiquinol + Oxygen + 4 H+ <=> 2 Ubiquinone + 2 H2O + 4 H+ (R11325, EC 7.1.1.7). Catalysed by cytochrome bd ubiquinol oxidase subunit I: E6C72_18970; cytochrome bd ubiquinol oxidase subunit II: cydB (E6C72_18965).
* Links Ubiquinol and Ubiquinone. 2 Ubiquinol + Oxygen + 8 H+ <=> 2 Ubiquinone + 2 H2O + 8 H+ (R11335, EC 7.1.1.3). Catalysed by cytochrome o ubiquinol oxidase subunit II: cyoA (E6C72_28165); cytochrome o ubiquinol oxidase subunit I: cyoB (E6C72_28170).
* meso-2,6-Diaminoheptanedioate <=> UDP-N-acetylmuramoyl-L-alanyl-gamma-D-glutamyl-meso-2,6-diaminopimelate. ATP + UDP-N-acetylmuramoyl-L-alanyl-D-glutamate + meso-2,6-Diaminoheptanedioate <=> ADP + Orthophosphate + UDP-N-acetylmuramoyl-L-alanyl-gamma-D-glutamyl-meso-2,6-diaminopimelate (R02788, EC 6.3.2.13). Catalysed by UDP-N-acetylmuramoyl-L-alanyl-D-glutamate--2,6-diaminopimelate ligase: E6C72_00335.
* UDP-N-acetylmuramoyl-L-alanyl-gamma-D-glutamyl-meso-2,6-diaminopimelate <=> UDP-N-acetylmuramoyl-L-alanyl-D-glutamyl-6-carboxy-L-lysyl-D-alanyl-D-alanine. ATP + UDP-N-acetylmuramoyl-L-alanyl-gamma-D-glutamyl-meso-2,6-diaminopimelate + D-Alanyl-D-alanine <=> ADP + Orthophosphate + UDP-N-acetylmuramoyl-L-alanyl-D-glutamyl-6-carboxy-L-lysyl-D-alanyl-D-alanine (R04617, EC 6.3.2.10). Catalysed by UDP-N-acetylmuramoyl-tripeptide--D-alanyl-D-alanine ligase: E6C72_00340.
* UDP-N-acetylmuramoyl-L-alanyl-D-glutamyl-6-carboxy-L-lysyl-D-alanyl-D-alanine <=> Undecaprenyl-diphospho-N-acetylmuramoyl-L-alanyl-D-glutamyl-meso-2,6-diaminopimeloyl-D-alanyl-D-alanine. UDP-N-acetylmuramoyl-L-alanyl-D-glutamyl-6-carboxy-L-lysyl-D-alanyl-D-alanine + di-trans,poly-cis-Undecaprenyl phosphate <=> UMP + Undecaprenyl-diphospho-N-acetylmuramoyl-L-alanyl-D-glutamyl-meso-2,6-diaminopimeloyl-D-alanyl-D-alanine (R05630, EC 2.7.8.13). Catalysed by phospho-N-acetylmuramoyl-pentapeptide-transferase: E6C72_00345.
* Undecaprenyl-diphospho-N-acetylmuramoyl-L-alanyl-D-glutamyl-meso-2,6-diaminopimeloyl-D-alanyl-D-alanine <=> Undecaprenyl-diphospho-N-acetylmuramoyl-(N-acetylglucosamine)-L-alanyl-D-glutamyl-meso-2,6-diaminopimeloyl-D-alanyl-D-alanine. Undecaprenyl-diphospho-N-acetylmuramoyl-L-alanyl-D-glutamyl-meso-2,6-diaminopimeloyl-D-alanyl-D-alanine + UDP-N-acetyl-alpha-D-glucosamine <=> Undecaprenyl-diphospho-N-acetylmuramoyl-(N-acetylglucosamine)-L-alanyl-D-glutamyl-meso-2,6-diaminopimeloyl-D-alanyl-D-alanine + UDP (R05032, EC 2.4.1.227). Catalysed by UDP-N-acetylglucosamine--N-acetylmuramyl-(pentapeptide) pyrophosphoryl-undecaprenol N-acetylglucosamine transferase: murG (E6C72_00360).
* UDP-glucose <=> D-Glucose 1-phosphate. UDP-glucose + H2O <=> UMP + D-Glucose 1-phosphate (R00287, EC 3.6.1.9). Catalysed by nucleoside triphosphate diphosphatase: mazG.
* Sucrose <=> D-Glucose + D-Fructose. Sucrose + H2O <=> D-Fructose + D-Glucose (R00801, EC 3.2.1.20). Catalysed by alpha-glucosidase: E6C72_12865, E6C72_24960.
* UDP-glucose <=> alpha,alpha'-Trehalose 6-phosphate. UDP-glucose + alpha-D-Glucose 6-phosphate <=> UDP + alpha,alpha'-Trehalose 6-phosphate (R02737, EC 2.4.1.15). Catalysed by trehalose 6-phosphate synthase: otsA (E6C72_03190).
* alpha,alpha'-Trehalose 6-phosphate <=> alpha,alpha-Trehalose. alpha,alpha'-Trehalose 6-phosphate + H2O <=> alpha,alpha-Trehalose + Orthophosphate (R02778, EC 3.1.3.12). Catalysed by trehalose 6-phosphate phosphatase: otsB (E6C72_06645).
* UDP-glucose <=> Cellulose. UDP-glucose + Cellulose <=> UDP + Cellulose (R02889, EC 2.4.1.12). Catalysed by cellulose synthase (UDP-forming): bcsA (E6C72_19185).
* Cellobiose <=> D-Glucose. Cellobiose + H2O <=> 2 D-Glucose (R00306, EC 3.2.1.21). Catalysed by beta-glucosidase: E6C72_19400, E6C72_27505, E6C72_28090, E6C72_30095.
* Cellulose <=> Cellodextrin. Cellulose + H2O <=> Cellulose + Cellodextrin (R11307, EC 3.2.1.4). Catalysed by endoglucanase: E6C72_13035.
* Cellodextrin <=> Cellobiose. Cellodextrin + (n-2) H2O <=> (n-2) D-Glucose + Cellobiose (R02887, EC 3.2.1.21). Catalysed by beta-glucosidase: E6C72_19400, E6C72_27505, E6C72_28090, E6C72_30095.
* Cellodextrin <=> Cellobiose (R11308, EC 3.2.1.4). Catalysed by endoglucanase: E6C72_13035.
* beta-D-Glucoside <=> D-Glucose. beta-D-Glucoside + H2O <=> D-Glucose + ROH (R03527, EC 3.2.1.21). Catalysed by beta-glucosidase: E6C72_19400, E6C72_27505, E6C72_28090, E6C72_30095.
* D-Glucuronolactone <=> D-Glucarate. D-Glucuronolactone + NAD+ + 2 H2O <=> D-Glucarate + NADH + H+ (R02957, EC 1.2.1.3). Catalysed by aldehyde dehydrogenase (NAD+): E6C72_17880, E6C72_22830, E6C72_24030, E6C72_28585.
* D-Glucarate <=> 5-Dehydro-4-deoxy-D-glucarate. D-Glucarate <=> 5-Dehydro-4-deoxy-D-glucarate + H2O (R02752, EC 4.2.1.40). Catalysed by glucarate dehydratase: gudD (E6C72_22625).
* 5-Dehydro-4-deoxy-D-glucarate <=> 2,5-Dioxopentanoate. 5-Dehydro-4-deoxy-D-glucarate <=> 2,5-Dioxopentanoate + H2O + CO2 (R02279, EC 4.2.1.41). Catalysed by 5-dehydro-4-deoxyglucarate dehydratase: kdgD (E6C72_22610).
* D-Glucarate <=> 2-Dehydro-3-deoxy-D-glucarate. D-Glucarate <=> 2-Dehydro-3-deoxy-D-glucarate + H2O (R08056, EC 4.2.1.40). Catalysed by glucarate dehydratase: gudD.
* L-Gulonate <=> D-Fructuronate. L-Gulonate + NAD+ <=> D-Fructuronate + NADH + H+ (R10848, EC 1.1.1.380). Catalysed by L-gulonate 5-dehydrogenase: E6C72_29640.
* 2-Dehydro-3-deoxy-L-arabinonate <=> 2,5-Dioxopentanoate. 2-Dehydro-3-deoxy-L-arabinonate <=> 2,5-Dioxopentanoate + H2O (R02278, EC 4.2.1.43). Catalysed by 2-keto-3-deoxy-L-arabinonate dehydratase: E6C72_28390.
* O-Succinyl-L-homoserine <=> 2-Oxobutanoate. O-Succinyl-L-homoserine + H2O <=> 2-Oxobutanoate + Succinate + Ammonia (R00999, EC 2.5.1.48). Catalysed by cystathionine gamma-synthase: E6C72_21120.
* O-Succinyl-L-homoserine <=> L-Homocysteine. O-Succinyl-L-homoserine + Hydrogen sulfide <=> L-Homocysteine + Succinate (R01288, EC 2.5.1.48, 2.5.1.-). Catalysed by cystathionine gamma-synthase: E6C72_21120; O-succinylhomoserine sulfhydrylase: metZ (E6C72_09510).
* Toluate <=> cis-1,2-Dihydroxy-4-methylcyclohexa-3,5-diene-1-carboxylate. Toluate + Oxygen + NADPH + H+ <=> cis-1,2-Dihydroxy-4-methylcyclohexa-3,5-diene-1-carboxylate + NADP+ (R05291, EC 1.14.12.-). Catalysed by benzoate/toluate 1,2-dioxygenase subunit alpha: benA; benzoate/toluate 1,2-dioxygenase subunit beta: benB; benzoate/toluate 1,2-dioxygenase reductase component: E6C72_15475.
* cis-1,2-Dihydroxy-4-methylcyclohexa-3,5-diene-1-carboxylate <=> 4-Methylcatechol. cis-1,2-Dihydroxy-4-methylcyclohexa-3,5-diene-1-carboxylate + NADP+ <=> 4-Methylcatechol + CO2 + NADPH + H+ (R05293, EC 1.3.1.67). Catalysed by dihydroxycyclohexadiene carboxylate dehydrogenase: E6C72_15470.
* Indole-3-acetaldehyde <=> Indole-3-acetate. Indole-3-acetaldehyde + NAD+ + H2O <=> Indole-3-acetate + NADH + H+ (R02678, EC 1.2.1.3). Catalysed by aldehyde dehydrogenase (NAD+): E6C72_17880, E6C72_22830, E6C72_24030, E6C72_28585.
* (Indol-3-yl)acetamide <=> Indole-3-acetate. (Indol-3-yl)acetamide + H2O <=> Indole-3-acetate + Ammonia (R03096, EC 3.5.1.4). Catalysed by amidase: E6C72_21890, E6C72_24020, E6C72_25085.
* 4-Hydroxybenzoyl-CoA <=> 4-Hydroxybenzoate. 4-Hydroxybenzoyl-CoA + H2O <=> 4-Hydroxybenzoate + CoA (R01301, EC 3.1.2.23). Catalysed by 4-hydroxybenzoyl-CoA thioesterase: E6C72_25705.
* Phenylacetyl-CoA <=> Phenylacetic acid. Phenylacetyl-CoA + H2O <=> Phenylacetic acid + CoA (R09840, EC 3.1.2.-). Catalysed by acyl-CoA thioesterase: paaI (E6C72_27835).
* 3,4-Dihydroxyphenylacetaldehyde <=> 3,4-Dihydroxyphenylacetate. 3,4-Dihydroxyphenylacetaldehyde + NAD+ + H2O <=> 3,4-Dihydroxyphenylacetate + NADH + H+ (R03300, EC 1.2.1.39). Catalysed by phenylacetaldehyde dehydrogenase: E6C72_25070.
* L-Formylkynurenine <=> Formylanthranilate. L-Formylkynurenine + H2O <=> Formylanthranilate + L-Alanine (R03936, EC 3.7.1.3). Catalysed by kynureninase: kynU.
* Anthranilate <=> L-Kynurenine. L-Kynurenine + H2O <=> Anthranilate + L-Alanine (R00987, EC 3.7.1.3). Catalysed by kynureninase: kynU.
* 3-Hydroxyanthranilate <=> Cinnavalininate. 2 3-Hydroxyanthranilate + 4 Oxygen <=> Cinnavalininate + 2 Superoxide + 2 Hydrogen peroxide + 2 H+ (R02670, EC 1.11.1.6). Catalysed by catalase: E6C72_19420.
* Nicotinate D-ribonucleotide <=> Nicotinate. Nicotinate D-ribonucleotide + Diphosphate + ADP + Orthophosphate <=> Nicotinate + 5-Phospho-alpha-D-ribose 1-diphosphate + ATP + H2O + H+ (R01724, EC 6.3.4.21). Catalysed by nicotinate phosphoribosyltransferase: E6C72_16995.
* Nicotinate D-ribonucleotide <=> Deamino-NAD+. Deamino-NAD+ + H2O <=> AMP + Nicotinate D-ribonucleotide (R03004, EC 3.6.1.22, 3.6.1.9). Catalysed by NAD+ diphosphatase: nudC (E6C72_02790); nucleoside triphosphate diphosphatase: mazG.
* Nicotinate D-ribonucleotide <=> Nicotinate D-ribonucleoside. Nicotinate D-ribonucleotide + H2O <=> Nicotinate D-ribonucleoside + Orthophosphate (R03346, EC 3.1.3.5). Catalysed by 5'/3'-nucleotidase: surE; 5'-nucleotidase / UDP-sugar diphosphatase: E6C72_20760.
* Nicotinate D-ribonucleoside <=> Nicotinate. Nicotinate D-ribonucleoside + Orthophosphate <=> Nicotinate + alpha-D-Ribose 1-phosphate + H+ (R02295, EC 2.4.2.1). Catalysed by purine-nucleoside phosphorylase: E6C72_17010.
* NAD+ <=> NADP+. ATP + NAD+ <=> ADP + NADP+ (R00104, EC 2.7.1.23). Catalysed by NAD+ kinase: E6C72_07415.
* NAD+ <=> Nicotinamide. NAD+ + Histone N6-acetyl-L-lysine + H2O <=> Nicotinamide + Histone-L-lysine + O-Acetyl-ADP-ribose + H+ (R10633, EC 2.3.1.286). Catalysed by NAD-dependent protein deacetylase/lipoamidase: cobB (E6C72_04880).
* NAD+ <=> Nicotinamide. NAD+ + Protein N6-acetyl-L-lysine + H2O <=> Nicotinamide + Protein lysine + O-Acetyl-ADP-ribose + H+ (R10634, EC 2.3.1.286). Catalysed by NAD-dependent protein deacetylase/lipoamidase: cobB.
* NAD+ <=> NADP+. NADPH + NAD+ + H+ <=> NADP+ + NADH + H+ (R13176, EC 7.1.1.1). Catalysed by proton-translocating NAD(P)+ transhydrogenase subunit alpha: E6C72_09885, E6C72_09890, E6C72_16600, E6C72_16605; proton-translocating NAD(P)+ transhydrogenase subunit beta: E6C72_09895, E6C72_16610.
* dGDP <=> dGTP. dGTP + Pyruvate <=> dGDP + Phosphoenolpyruvate (R01858, EC 2.7.1.40). Catalysed by pyruvate kinase: pyk.
* dGDP <=> dGMP. ATP + dGMP <=> ADP + dGDP (R02090, EC 2.7.4.8). Catalysed by guanylate kinase: E6C72_11345.
* dCDP <=> dCMP. ATP + dCMP <=> ADP + dCDP (R01665, EC 2.7.4.25). Catalysed by CMP/dCMP kinase: E6C72_03155.
* L-Alanine <=> Pyruvate. L-Alanine + NAD+ + H2O <=> Pyruvate + Ammonia + NADH + H+ (R00396, EC 1.4.1.1). Catalysed by alanine dehydrogenase: ald (E6C72_26380).
* L-Alanine <=> D-Alanine (R00401, EC 5.1.1.1). Catalysed by alanine racemase: alr (E6C72_16065), alr (E6C72_30045).
* (1R,6S)-1,6-Dihydroxycyclohexa-2,4-diene-1-carboxylate <=> Benzoate. Benzoate + NADPH + H+ + Oxygen <=> (1R,6S)-1,6-Dihydroxycyclohexa-2,4-diene-1-carboxylate + NADP+ (R05622, EC 1.14.12.10). Catalysed by benzoate/toluate 1,2-dioxygenase subunit alpha: benA; benzoate/toluate 1,2-dioxygenase subunit beta: benB; benzoate/toluate 1,2-dioxygenase reductase component: E6C72_15475.
* Formylmethanofuran <=> Formate. Formylmethanofuran + H2O <=> Formate + Methanofuran (R08060, EC 1.2.7.12). Catalysed by formylmethanofuran dehydrogenase subunit B: E6C72_18265, E6C72_22440.
* Formate <=> CO2. Formate + NAD+ <=> H+ + CO2 + NADH (R00519, EC 1.17.1.9). Catalysed by formate dehydrogenase major subunit: E6C72_07650, E6C72_15340, E6C72_22345, E6C72_27280; formate dehydrogenase iron-sulfur subunit: E6C72_07655, E6C72_15345, E6C72_27275; formate dehydrogenase subunit delta: E6C72_15330; formate dehydrogenase subunit gamma: E6C72_07665, E6C72_15350, E6C72_27270; formate dehydrogenase beta subunit: E6C72_22340.
* Formyl-CoA <=> Oxalyl-CoA. Oxalyl-CoA <=> Formyl-CoA + CO2 (R01908, EC 4.1.1.8). Catalysed by oxalyl-CoA decarboxylase: E6C72_16650.
* Formyl-CoA + Oxalate <=> Oxalyl-CoA + Formate. Formyl-CoA + Oxalate <=> Formate + Oxalyl-CoA (R07290, EC 2.8.3.16). Catalysed by formyl-CoA transferase: frc (E6C72_05780), frc (E6C72_16655).
* 5,10-Methenyltetrahydromethanopterin <=> 5,10-Methylenetetrahydromethanopterin. 5,10-Methylenetetrahydromethanopterin + NADP+ <=> 5,10-Methenyltetrahydromethanopterin + NADPH (R08059, EC 1.5.1.-). Catalysed by methylene-tetrahydromethanopterin dehydrogenase: E6C72_18255, E6C72_22450.
* 4-Guanidinobutanamide <=> 4-Guanidinobutanoate. 4-Guanidinobutanamide + H2O <=> 4-Guanidinobutanoate + Ammonia (R03180, EC 3.5.1.4). Catalysed by amidase: E6C72_21890, E6C72_24020, E6C72_25085.
* D-Arginine <=> 5-Guanidino-2-oxopentanoate. D-Arginine + 2-Oxo acid <=> 5-Guanidino-2-oxopentanoate + D-Amino acid (R02924, EC 2.6.1.21). Catalysed by D-alanine transaminase: E6C72_14020.
* L-Arginine <=> Octopine. Octopine + H2O + Acceptor <=> L-Arginine + Pyruvate + Reduced acceptor (R12707). Catalysed by octopine oxidase subunit A: E6C72_22180; octopine oxidase subunit B: E6C72_22170.
* Indole <=> L-Tryptophan. L-Serine + Indole <=> L-Tryptophan + H2O (R00674, EC 4.2.1.20). Catalysed by tryptophan synthase alpha chain: E6C72_05150; tryptophan synthase beta chain: trpB.
* 3-Dehydroshikimate <=> Shikimate. Shikimate + NAD+ <=> 3-Dehydroshikimate + NADH + H+ (R06847, EC 1.1.1.24). Catalysed by quinate/shikimate dehydrogenase (NAD+): E6C72_24240.
* Pyridoxal phosphate <=> Pyridoxamine phosphate. Pyridoxamine phosphate + H2O + Oxygen <=> Pyridoxal phosphate + Ammonia + Hydrogen peroxide (R00277, EC 1.4.3.5). Catalysed by pyridoxamine 5'-phosphate oxidase: pdxH.
* Pyridoxamine phosphate <=> Pyridoxamine. ATP + Pyridoxamine <=> ADP + Pyridoxamine phosphate (R02493, EC 2.7.1.35). Catalysed by pyridoxine kinase: pdxY.
* D-Glucono-1,5-lactone <=> D-Glucose. D-Glucose + Quinone <=> D-Glucono-1,5-lactone + Hydroquinone (R00305, EC 1.1.5.9). Catalysed by glucose dehydrogenase: E6C72_24190.
* D-Glucono-1,5-lactone <=> beta-D-Glucose. beta-D-Glucose + NAD+ <=> D-Glucono-1,5-lactone + NADH + H+ (R01520, EC 1.1.1.47). Catalysed by glucose 1-dehydrogenase: E6C72_25380.
* D-Glucono-1,5-lactone <=> beta-D-Glucose. beta-D-Glucose + NADP+ <=> D-Glucono-1,5-lactone + NADPH + H+ (R01521, EC 1.1.1.47). Catalysed by glucose 1-dehydrogenase: E6C72_25380.
* D-Glucono-1,5-lactone <=> D-Glucose. D-Glucose + Ubiquinone <=> D-Glucono-1,5-lactone + Ubiquinol (R06620, EC 1.1.5.2). Catalysed by quinoprotein glucose dehydrogenase: E6C72_30130.
* D-Gluconic acid <=> 6-Phospho-D-gluconate. ATP + D-Gluconic acid <=> ADP + 6-Phospho-D-gluconate (R01737, EC 2.7.1.12). Catalysed by gluconokinase: E6C72_26005.
* 2-Dehydro-3-deoxy-D-gluconate <=> (4S)-4,6-Dihydroxy-2,5-dioxohexanoate. 2-Dehydro-3-deoxy-D-gluconate + NAD+ <=> (4S)-4,6-Dihydroxy-2,5-dioxohexanoate + NADH + H+ (R01542, EC 1.1.1.127). Catalysed by 2-dehydro-3-deoxy-D-gluconate 5-dehydrogenase: kduD (E6C72_27890).
* O-Phospho-L-serine <=> L-Cysteine. O-Phospho-L-serine + Hydrogen sulfide <=> L-Cysteine + Orthophosphate (R07274, EC 2.5.1.47). Catalysed by cysteine synthase: cysK, E6C72_09685, E6C72_11360.
* Thiamine <=> 5-(2-Hydroxyethyl)-4-methylthiazole + 4-Amino-5-hydroxymethyl-2-methylpyrimidine. Thiamine + H2O <=> 4-Amino-5-hydroxymethyl-2-methylpyrimidine + 5-(2-Hydroxyethyl)-4-methylthiazole + H+ (R02133, EC 3.5.99.2). Catalysed by thiaminase (transcriptional activator TenA): tenA (E6C72_26770).

The pathway described above: Metabolic pathways - Azospirillum sp. TSH100
KEGG pathway azs01100
